Fatty acid biosynthesis in Prevotella sp. CAG:1124 (metagenomic species pangenome msp_0568)
Subsystem of Gut microbiome atlas model msp_0568, a genome-scale metabolic model of Prevotella sp. CAG:1124 (metagenomic species pangenome msp_0568). It holds 46 reactions.
The model file names no subsystems; reactions are grouped by the subsystem or pathway that their identifiers have in BiGG, VMH, KEGG or MetaCyc, so a group may be only a fragment of its pathway.

- ATP + Acetyl-CoA + H2CO3 <-> ADP + Phosphate + H+ + Malonyl-CoA in the cytosol. Acetyl-CoA:carbon-dioxide ligase (ADP-forming) (EC 6.4.1.2), no gene assigned.
- Malonyl-CoA + ACP <-> CoA + Malonyl-acyl-carrierprotein- in the cytosol. malonyl-ACP:[acyl-carrier-protein] transferase (EC 2.3.1.0, 2.3.1.39, 2.3.1.85, 2.3.1.86), no gene assigned.
- H+ + Octanoyl-ACP + Malonyl-acyl-carrierprotein- -> CO2 + 3-oxodecanoyl-acp + ACP in the cytosol. Octanoyl-[acyl-carrier protein]:malonyl-[acyl-carrier-protein] (EC 2.3.1.41, 2.3.1.85, 2.3.1.86, 2.3.1.179, 2.3.1.180), no gene assigned.
- NADPH + H+ + 3-oxodecanoyl-acp -> NADP + (R)-3-Hydroxydecanoyl-[acyl-carrier protein] in the cytosol. (3R)-3-Hydroxydecanoyl-[acyl-carrier-protein]:NADP+ oxidoreductase (EC 1.1.1.100, 2.3.1.85, 2.3.1.86), no gene assigned.
- (R)-3-Hydroxydecanoyl-[acyl-carrier protein] <-> H2O + (2E)-Decenoyl-[acp] in the cytosol. (3R)-3-Hydroxybutanoyl-[acyl-carrier-protein] hydro-lyase (EC 2.3.1.85, 2.3.1.86, 4.2.1.58, 4.2.1.60, 4.2.1.61), no gene assigned.
- NADH + H+ + (2E)-Decenoyl-[acp] -> NAD + Decanoyl-ACP in the cytosol. Decanoyl-[acyl-carrier protein]:malonyl-CoA (EC 1.3.1.9, 2.3.1.86), no gene assigned.
- H+ + Decanoyl-ACP + Malonyl-acyl-carrierprotein- -> CO2 + 3-oxododecanoyl-acp + ACP in the cytosol. Decanoyl-[acyl-carrier protein]:malonyl-[acyl-carrier-protein] (EC 2.3.1.41, 2.3.1.85, 2.3.1.86, 2.3.1.179, 2.3.1.180), no gene assigned.
- NADPH + H+ + 3-oxododecanoyl-acp -> NADP + D-3-Hydroxydodecanoyl-[acp] in the cytosol. (3R)-3-Hydroxydodecanoyl-[acyl-carrier-protein]:NADP+ oxidoreductase (EC 1.1.1.100, 2.3.1.85, 2.3.1.86), no gene assigned.
- D-3-Hydroxydodecanoyl-[acp] <-> H2O + (2E)-Dodecenoyl-[acp] in the cytosol. (3R)-3-Hydroxybutanoyl-[acyl-carrier-protein] hydro-lyase (EC 2.3.1.85, 2.3.1.86, 4.2.1.58, 4.2.1.60, 4.2.1.61), no gene assigned.
- NADH + H+ + (2E)-Dodecenoyl-[acp] -> NAD + Dodecanoyl-ACP in the cytosol. Dodecanoyl-[acyl-carrier protein]:malonyl-CoA (EC 1.3.1.9, 2.3.1.86), no gene assigned.
- H+ + Dodecanoyl-ACP + Malonyl-acyl-carrierprotein- -> CO2 + 3-oxotetradecanoyl-acp + ACP in the cytosol. dodecanoyl-[acyl-carrier-protein]:malonyl-[acyl-carrier-protein] (EC 2.3.1.41, 2.3.1.85, 2.3.1.86, 2.3.1.179, 2.3.1.180), no gene assigned.
- NADPH + H+ + 3-oxotetradecanoyl-acp -> NADP + HMA in the cytosol. (3R)-3-Hydroxytetradecanoyl-[acyl-carrier-protein]:NADP+ (EC 1.1.1.100, 2.3.1.85, 2.3.1.86), no gene assigned.
- HMA <-> H2O + (2E)-Tetradecenoyl-[acp] in the cytosol. (3R)-3-Hydroxypalmitoyl-[acyl-carrier-protein] hydro-lyase (EC 2.3.1.85, 2.3.1.86, 4.2.1.61), no gene assigned.
- NADH + H+ + (2E)-Tetradecenoyl-[acp] -> NAD + Myristoyl-ACP in the cytosol. Tetradecanoyl-[acyl-carrier protein]:malonyl-CoA (EC 1.3.1.9, 2.3.1.86), no gene assigned.
- H+ + Myristoyl-ACP + Malonyl-acyl-carrierprotein- -> CO2 + 3-oxohexadecanoyl-acp + ACP in the cytosol. Tetradecanoyl-[acyl-carrier protein]:malonyl-[acyl-carrier-protein] (EC 2.3.1.41, 2.3.1.85, 2.3.1.86, 2.3.1.179, 2.3.1.180), no gene assigned.
- NADPH + H+ + 3-oxohexadecanoyl-acp -> NADP + R-3-hydroxypalmitoyl-acyl-carrierprotein- in the cytosol. (3R)-3-Hydroxypalmitoyl-[acyl-carrier-protein]:NADP+ oxidoreductase (EC 1.1.1.100, 2.3.1.85, 2.3.1.86), no gene assigned.
- R-3-hydroxypalmitoyl-acyl-carrierprotein- <-> H2O + (2E)-Hexadecenoyl-[acp] in the cytosol. (3R)-3-Hydroxypalmitoyl-[acyl-carrier-protein] hydro-lyase (EC 2.3.1.85, 2.3.1.86, 4.2.1.61), no gene assigned.
- NADH + H+ + (2E)-Hexadecenoyl-[acp] -> NAD + hexadecanoyl-acp in the cytosol. Hexadecanoyl-[acyl-carrier protein]:malonyl-CoA (EC 1.3.1.9, 2.3.1.86), no gene assigned.
- H2O + hexadecanoyl-acp -> H+ + Palmitate + ACP in the cytosol. Oleoyl-[acyl-carrier-protein] hydrolase (EC 2.3.1.85, 3.1.2.14), no gene assigned.
- ATP + CoA + H+ + Palmitate -> PPi + AMP + Palmitoyl-CoA in the cytosol. Palmitate:CoA ligase (AMP-forming) (EC 6.2.1.3), no gene assigned.
- NADPH + H+ + (2E)-Hexadecenoyl-[acp] -> NADP + hexadecanoyl-acp in the cytosol. Hexadecanoyl-[acyl-carrier protein:malonyl-CoA (EC 1.3.1.10, 2.3.1.85), no gene assigned.
- H2O + Myristoyl-ACP -> H+ + Myristic acid + ACP in the cytosol. fatty-acyl-ACP hydrolase (EC 3.1.2.14), no gene assigned.
- NADPH + H+ + (2E)-Tetradecenoyl-[acp] -> NADP + Myristoyl-ACP in the cytosol. Tetradecanoyl-[acyl-carrier protein]:malonyl-CoA (EC 1.3.1.10, 2.3.1.85), no gene assigned.
- H2O + Dodecanoyl-ACP -> H+ + ddca + ACP in the cytosol. Dodecanoyl-[acyl-carrier-protein] hydrolase (EC 3.1.2.21, 3.1.2.14), no gene assigned.
- NADPH + H+ + (2E)-Dodecenoyl-[acp] -> NADP + Dodecanoyl-ACP in the cytosol. Dodecanoyl-[acyl-carrier protein]: malonyl-CoA (EC 1.3.1.10, 2.3.1.85), no gene assigned.
- H2O + Decanoyl-ACP -> H+ + Decanoate + ACP in the cytosol. fatty-acyl-ACP hydrolase (EC 3.1.2.14, 3.1.2.-), no gene assigned.
- NADPH + H+ + (2E)-Decenoyl-[acp] -> NADP + Decanoyl-ACP in the cytosol. Decanoyl-[acyl-carrier protein]:malonyl-CoA (EC 1.3.1.10, 2.3.1.85), no gene assigned.
- H+ + Butyryl-ACP + Malonyl-acyl-carrierprotein- -> CO2 + 3-Oxohexanoyl-[acp] + ACP in the cytosol. butyryl-[acyl-carrier protein]:malonyl-[acyl-carrier-protein] (EC 2.3.1.41, 2.3.1.85, 2.3.1.86, 2.3.1.179, 2.3.1.180), no gene assigned.
- NADPH + H+ + 3-Oxohexanoyl-[acp] -> NADP + D-3-Hydroxyhexanoyl-[acp] in the cytosol. (3R)-3-Hydroxyhexanoyl-[acyl-carrier-protein]:NADP+ oxidoreductase (EC 1.1.1.100, 2.3.1.85, 2.3.1.86), no gene assigned.
- D-3-Hydroxyhexanoyl-[acp] <-> H2O + (2E)-Hexenoyl-[acp] in the cytosol. (3R)-3-Hydroxybutanoyl-[acyl-carrier-protein] hydro-lyase (EC 2.3.1.85, 2.3.1.86, 4.2.1.58), no gene assigned.
- NADH + H+ + (2E)-Hexenoyl-[acp] -> NAD + Hexanoyl-ACP in the cytosol. Hexanoyl-[acyl-carrier protein]:malonyl-CoA (EC 1.3.1.9, 2.3.1.86), no gene assigned.
- H+ + Hexanoyl-ACP + Malonyl-acyl-carrierprotein- -> CO2 + 3-oxooctanoyl-acp + ACP in the cytosol. hexanoyl-[acyl-carrier protein]:malonyl-[acyl-carrier-protein] (EC 2.3.1.41, 2.3.1.85, 2.3.1.86, 2.3.1.179, 2.3.1.180), no gene assigned.
- NADPH + H+ + 3-oxooctanoyl-acp -> NADP + (R)-3-Hydroxyoctanoyl-[acyl-carrier protein] in the cytosol. (3R)-3-Hydroxyoctanoyl-[acyl-carrier-protein]:NADP+ oxidoreductase (EC 1.1.1.100, 2.3.1.85, 2.3.1.86), no gene assigned.
- (R)-3-Hydroxyoctanoyl-[acyl-carrier protein] <-> H2O + (2E)-Octenoyl-[acp] in the cytosol. (3R)-3-Hydroxybutanoyl-[acyl-carrier-protein] hydro-lyase (EC 2.3.1.85, 2.3.1.86, 4.2.1.58, 4.2.1.59, 4.2.1.61), no gene assigned.
- NADH + H+ + (2E)-Octenoyl-[acp] -> NAD + Octanoyl-ACP in the cytosol. Octanoyl-[acyl-carrier protein]:malonyl-CoA (EC 1.3.1.9, 2.3.1.86), no gene assigned.
- H2O + Octanoyl-ACP -> H+ + octanoate + ACP in the cytosol. fatty-acyl-ACP hydrolase (EC 3.1.2.14, 3.1.2.-), no gene assigned.
- NADPH + H+ + (2E)-Octenoyl-[acp] -> NADP + Octanoyl-ACP in the cytosol. Octanoyl-[acyl-carrier protein]:malonyl-CoA (EC 1.3.1.10, 2.3.1.85), no gene assigned.
- NADPH + H+ + (2E)-Hexenoyl-[acp] -> NADP + Hexanoyl-ACP in the cytosol. Hexanoyl-[acyl-carrier protein]:oxoacyl- and enoyl-reducing and (EC 1.3.1.10, 2.3.1.85), no gene assigned.
- H+ + Malonyl-acyl-carrierprotein- + Acetyl-ACP -> CO2 + Acetoacetyl-ACP + ACP in the cytosol. Acyl-[acyl-carrier-protein]:malonyl-[acyl-carrier-protein] (EC 2.3.1.41, 2.3.1.85, 2.3.1.86, 2.3.1.179, 2.3.1.180), no gene assigned.
- NADP + (R)-3-Hydroxybutanoyl-[acyl-carrier protein] <-> NADPH + H+ + Acetoacetyl-ACP in the cytosol. (3R)-3-Hydroxybutanoyl-[acyl-carrier protein]:NADP+ oxidoreductase (EC 1.1.1.100, 2.3.1.85, 2.3.1.86), no gene assigned.
- (R)-3-Hydroxybutanoyl-[acyl-carrier protein] <-> H2O + But-2-enoyl-[acyl-carrier protein] in the cytosol. (3R)-3-Hydroxybutanoyl-[acyl-carrier-protein] hydro-lyase (EC 4.2.1.58), no gene assigned.
- NADH + H+ + But-2-enoyl-[acyl-carrier protein] -> NAD + Butyryl-ACP in the cytosol. Butyryl-[acyl-carrier protein]:malonyl-CoA (EC 1.3.1.9, 2.3.1.86), no gene assigned.
- NADPH + H+ + But-2-enoyl-[acyl-carrier protein] -> NADP + Butyryl-ACP in the cytosol. Butyryl-[acyl-carrier protein]:malonyl-CoA (EC 1.3.1.10), no gene assigned.
- NADPH + H+ + 3-Oxostearoyl-[acp] -> NADP + 3-Hydroxystearoyl-[acp] in the cytosol. 3oxoacyl-acp reductase (c18:0) (EC 1.1.1.100), no gene assigned.
- NADH + H+ + (2E)-Octadecenoyl-[acp] -> NAD + Stearoyl-[acyl-carrier protein] in the cytosol. rxn07579 (EC 1.3.1.-), no gene assigned.
- H2O + Octadecanoyl-ACP -> H+ + ocdca + ACP in the cytosol. fatty-acyl-ACP hydrolase (EC 3.1.2.14), no gene assigned.